One subsystem of AGORA2 Helicobacter pylori NQ1707, a genome-scale metabolic model of Helicobacter pylori NQ1707, version 2.01: 7 reactions and 10 genes.
Reactions are grouped by the subsystem they have in other AGORA2 strains.

1. ATP:branched-chain-fatty-acid 1-phosphotransferase
   ATP + H+ + Isobutyrate, 2-Methylpropanoate <=> 2-Methylpropanoyl phosphate + ADP  (cytoplasm)
   Genes: WP_000909674.1

2. (S)-Methylmalonyl-CoA hydrolase
   H2O + (S)-methylmalonyl-CoA(5-) <=> Methylmalonate + CoA + H+  (cytoplasm)
   Genes: HPNQ1707_RS07235

3. 3-Oxopropanoate:NADP+ oxidoreductase (decarboxylating, CoA-acetylating)
   CoA + 3-oxopropanoate + NADP+ <=> H+ + Malonyl-CoA + NADPH  (cytoplasm)
   Genes: HPNQ1707_RS07380 or WP_000860948.1

4. Malonyl CoA pyruvate carboxytransferase
   Malonyl-CoA + Pyruvate <=> Acetyl-CoA + Oxaloacetate  (cytoplasm)
   Genes: WP_001124574.1 or HPNQ1707_RS01125

5. S 2 Methyl 3 oxopropanoyl CoA pyruvate carboxyltransferase
   (S)-methylmalonyl-CoA(5-) + Pyruvate <=> Oxaloacetate + Propanoyl-CoA  (cytoplasm)
   Genes: HPNQ1707_RS01125 or WP_001124574.1

6. Phosphate acetyltransferase, EC 2.3.1.8
   phosphate + Propanoyl-CoA => CoA + Propanoyl phosphate  (cytoplasm)
   Genes: WP_001191504.1 or HPNQ1707_RS04870

7. Propionate kinase, EC 2.7.2.1
   ADP + Propanoyl phosphate <=> ATP + Propionate  (cytoplasm)
   Genes: WP_000404811.1 or HPNQ1707_RS04875

Genes: WP_000909674.1, WP_001124574.1, HPNQ1707_RS01125, HPNQ1707_RS07235, HPNQ1707_RS07380, WP_000860948.1, WP_000404811.1, HPNQ1707_RS04875, WP_001191504.1, HPNQ1707_RS04870

Subsystem: Propanoate metabolism